2-Oxocarboxylic acid metabolism - Candidatus Kinetoplastidibacterium crithidiae (ex Angomonas deanei ATCC 30255)
KEGG pathway kci01210
Organism: Candidatus Kinetoplastidibacterium crithidiae (ex Angomonas deanei ATCC 30255) (Prokaryotes > Bacteria > Betaproteobacteria > Kinetoplastidibacterium)
The steps and any description are KEGG's general ones. This genome's genes are matched to them by orthology.
Class: Pathway map

2-Oxocarboxylic acids, also called 2-oxo acids and alpha-keto acids, are the most elementary set of metabolites that includes pyruvate (2-oxopropanoate), 2-oxobutanoate, oxaloacetate (2-oxosuccinate) and 2-oxoglutarate. This diagram illustrates the architecture of chain extension and modification reaction modules for 2-oxocarboxylic acids. The chain extension module RM001 is a tricarboxylic pathway where acetyl-CoA derived carbon is used to extend the chain length by one. The chain modification modules RM002 (including RM032) and RM033, together with a reductive amination step (RC00006 or RC00036), generate basic and branched-chain amino acids, respectively. The modification module RM030 is used in the biosynthesis of glucosinolates, a class of plant secondary metabolites, for conversion to oxime followed by addition of thio-glucose moiety. Furthermore, the chain extension from 2-oxoadipate to 2-oxosuberate is followed by coenzyme B biosynthesis in methonogenic archaea.

## Ornithine biosynthesis, glutamate => ornithine (module M00028, complete in this genome)
Step 1: L-Glutamate => N-Acetyl-L-glutamate. Acetyl-CoA + L-Glutamate <=> CoA + N-Acetyl-L-glutamate (R00259, EC 2.3.1.1). Catalysed by glutamate N-acetyltransferase / amino-acid N-acetyltransferase: argJ (CKCE_0678); amino-acid N-acetyltransferase: CKCE_0026.
Step 2: N-Acetyl-L-glutamate => N-Acetyl-L-glutamate 5-phosphate. ATP + N-Acetyl-L-glutamate <=> ADP + N-Acetyl-L-glutamate 5-phosphate (R02649, EC 2.7.2.8). Catalysed by acetylglutamate kinase: CKCE_0514.
Step 3: N-Acetyl-L-glutamate 5-phosphate => N-Acetyl-L-glutamate 5-semialdehyde. N-Acetyl-L-glutamate 5-semialdehyde + Orthophosphate + NADP+ <=> N-Acetyl-L-glutamate 5-phosphate + NADPH + H+ (R03443, EC 1.2.1.38). Catalysed by N-acetyl-gamma-glutamyl-phosphate reductase: CKCE_0463.
Step 4: N-Acetyl-L-glutamate 5-semialdehyde => N-Acetylornithine. N-Acetylornithine + 2-Oxoglutarate <=> N-Acetyl-L-glutamate 5-semialdehyde + L-Glutamate (R02283, EC 2.6.1.11). Catalysed by acetylornithine/N-succinyldiaminopimelate aminotransferase: argD (CKCE_0614).
Step 5: N-Acetylornithine => L-Ornithine. N-Acetylornithine + L-Glutamate <=> L-Ornithine + N-Acetyl-L-glutamate (R02282, EC 2.3.1.35). Catalysed by glutamate N-acetyltransferase / amino-acid N-acetyltransferase: argJ.

## Leucine biosynthesis, 2-oxoisovalerate => 2-oxoisocaproate (module M00432, complete in this genome)
Step 1: 3-Methyl-2-oxobutanoic acid + Acetyl-CoA => alpha-Isopropylmalate. alpha-Isopropylmalate + CoA <=> Acetyl-CoA + 3-Methyl-2-oxobutanoic acid + H2O (R01213, EC 2.3.3.13). Catalysed by 2-isopropylmalate synthase: leuA (CKCE_0617).
Step 2: alpha-Isopropylmalate => (2R,3S)-3-Isopropylmalate. alpha-Isopropylmalate <=> 2-Isopropylmaleate + H2O (R03968, EC 4.2.1.33). Catalysed by 3-isopropylmalate/(R)-2-methylmalate dehydratase large subunit: CKCE_0408; 3-isopropylmalate/(R)-2-methylmalate dehydratase small subunit: leuD (CKCE_0407). Then: (2R,3S)-3-Isopropylmalate <=> 2-Isopropylmaleate + H2O (R04001, EC 4.2.1.33). Catalysed by 3-isopropylmalate/(R)-2-methylmalate dehydratase large subunit: CKCE_0408; 3-isopropylmalate/(R)-2-methylmalate dehydratase small subunit: leuD.
Step 3: (2R,3S)-3-Isopropylmalate => 4-Methyl-2-oxopentanoate. (2R,3S)-3-Isopropylmalate + NAD+ <=> (2S)-2-Isopropyl-3-oxosuccinate + NADH + H+ (R04426, EC 1.1.1.85). Catalysed by 3-isopropylmalate dehydrogenase: CKCE_0406. Then: 4-Methyl-2-oxopentanoate + CO2 <=> (2S)-2-Isopropyl-3-oxosuccinate (R01652). Non-enzymatic.

## Valine/isoleucine biosynthesis, pyruvate => valine / 2-oxobutanoate => isoleucine (module M00019, partly present)
Step 1: Pyruvate => (S)-2-Acetolactate. (S)-2-Acetolactate + CO2 <=> 2 Pyruvate (R00226, EC 2.2.1.6). Catalysed by acetolactate synthase I/II/III large subunit: CKCE_0101; acetolactate synthase I/III small subunit: ilvH (CKCE_0102).
Step 2: (S)-2-Acetolactate <=> 3-Hydroxy-3-methyl-2-oxobutanoic acid (R05071, EC 1.1.1.86). Catalysed by ketol-acid reductoisomerase: ilvC (CKCE_0103).
Step 3: 3-Hydroxy-3-methyl-2-oxobutanoic acid => (R)-2,3-Dihydroxy-3-methylbutanoate. (R)-2,3-Dihydroxy-3-methylbutanoate + NADP+ <=> 3-Hydroxy-3-methyl-2-oxobutanoic acid + NADPH + H+ (R04440, EC 1.1.1.86). Catalysed by ketol-acid reductoisomerase: ilvC.
  Alternative to steps 2-3: (S)-2-Acetolactate => (R)-2,3-Dihydroxy-3-methylbutanoate. (R)-2,3-Dihydroxy-3-methylbutanoate + NADP+ <=> (S)-2-Acetolactate + NADPH + H+ (R04439, EC 1.1.1.86). Catalysed by ketol-acid reductoisomerase: ilvC.
Step 4: (R)-2,3-Dihydroxy-3-methylbutanoate => 3-Methyl-2-oxobutanoic acid. (R)-2,3-Dihydroxy-3-methylbutanoate <=> 3-Methyl-2-oxobutanoic acid + H2O (R04441, EC 4.2.1.9). Catalysed by dihydroxy-acid dehydratase: CKCE_0687.
Step 5: 3-Methyl-2-oxobutanoic acid <=> L-Valine. Reaction R01214. No gene is listed for this step.
Step 6: New starting compound: 2-Oxobutanoate => (S)-2-Aceto-2-hydroxybutanoate. Pyruvate + 2-Oxobutanoate <=> (S)-2-Aceto-2-hydroxybutanoate + CO2 (R08648, EC 2.2.1.6). Catalysed by acetolactate synthase I/II/III large subunit: CKCE_0101; acetolactate synthase I/III small subunit: ilvH.
Step 7: (S)-2-Aceto-2-hydroxybutanoate <=> (R)-3-Hydroxy-3-methyl-2-oxopentanoate (R05069, EC 1.1.1.86). Catalysed by ketol-acid reductoisomerase: ilvC.
Step 8: (R)-3-Hydroxy-3-methyl-2-oxopentanoate => (R)-2,3-Dihydroxy-3-methylpentanoate. (R)-2,3-Dihydroxy-3-methylpentanoate + NADP+ <=> (R)-3-Hydroxy-3-methyl-2-oxopentanoate + NADPH + H+ (R05068, EC 1.1.1.86). Catalysed by ketol-acid reductoisomerase: ilvC.
Step 9: (R)-2,3-Dihydroxy-3-methylpentanoate => (S)-3-Methyl-2-oxopentanoic acid. (R)-2,3-Dihydroxy-3-methylpentanoate <=> (S)-3-Methyl-2-oxopentanoic acid + H2O (R05070, EC 4.2.1.9). Catalysed by dihydroxy-acid dehydratase: CKCE_0687.
Step 10: (S)-3-Methyl-2-oxopentanoic acid <=> L-Isoleucine. Reaction R02199. No gene is listed for this step.

## Isoleucine biosynthesis, pyruvate => 2-oxobutanoate (module M00535, partly present)
Step 1: Pyruvate => (R)-2-Methylmalate. Reaction R07399. No gene is listed for this step.
Step 2: (R)-2-Methylmalate => 2-Methylmaleate. (R)-2-Methylmalate <=> 2-Methylmaleate + H2O (R03896, EC 4.2.1.35). Catalysed by 3-isopropylmalate/(R)-2-methylmalate dehydratase large subunit: CKCE_0408; 3-isopropylmalate/(R)-2-methylmalate dehydratase small subunit: leuD.
Step 3: 2-Methylmaleate => D-erythro-3-Methylmalate. 2-Methylmaleate + H2O <=> D-erythro-3-Methylmalate (R03898, EC 4.2.1.35). Catalysed by 3-isopropylmalate/(R)-2-methylmalate dehydratase large subunit: CKCE_0408; 3-isopropylmalate/(R)-2-methylmalate dehydratase small subunit: leuD.
Step 4: D-erythro-3-Methylmalate => 2-Oxobutanoate. 2-Oxobutanoate + CO2 + NADH + H+ <=> D-erythro-3-Methylmalate + NAD+ (R00994, EC 1.1.1.85). Catalysed by 3-isopropylmalate dehydrogenase: CKCE_0406.

## Further reactions
  L-Aspartate => 4-Phospho-L-aspartate. ATP + L-Aspartate <=> ADP + 4-Phospho-L-aspartate (R00480, EC 2.7.2.4). Catalysed by aspartate kinase: CKCE_0782.
  4-Phospho-L-aspartate => L-Aspartate 4-semialdehyde. L-Aspartate 4-semialdehyde + Orthophosphate + NADP+ <=> 4-Phospho-L-aspartate + NADPH + H+ (R02291, EC 1.2.1.11). Catalysed by aspartate-semialdehyde dehydrogenase: CKCE_0405.
  2-Oxoglutarate => Succinyl-CoA. 2-Oxoglutarate + CoA + NAD+ <=> Succinyl-CoA + CO2 + NADH + H+ (R08549, EC 1.2.1.105). Catalysed by 2-oxoglutarate dehydrogenase E1 component: sucA (CKCE_0177); dihydrolipoyl dehydrogenase: odhL (CKCE_0179), CKCE_0325; 2-oxoglutarate dehydrogenase E2 component (dihydrolipoamide succinyltransferase): odhB (CKCE_0178).
  2-Oxoadipate => Glutaryl-CoA. 2-Oxoadipate + CoA + NAD+ <=> Glutaryl-CoA + CO2 + NADH + H+ (R01933, EC 1.2.1.-). Catalysed by dihydrolipoyl dehydrogenase: odhL, CKCE_0325; 2-oxoglutarate dehydrogenase E2 component (dihydrolipoamide succinyltransferase): odhB.
  2-Oxoadipate <=> L-2-Aminoadipate. L-2-Aminoadipate + 2-Oxoglutarate <=> 2-Oxoadipate + L-Glutamate (R01939, EC 2.6.1.39). Catalysed by 2-aminoadipate transaminase: CKCE_0549.
  Pyruvate => Acetyl-CoA. Pyruvate + CoA + NAD+ <=> Acetyl-CoA + CO2 + NADH + H+ (R00209, EC 1.2.1.104). Catalysed by pyruvate dehydrogenase E1 component: aceE (CKCE_0327); dihydrolipoyl dehydrogenase: odhL, CKCE_0325; pyruvate dehydrogenase E2 component (dihydrolipoyllysine-residue acetyltransferase): aceF (CKCE_0326).
  3-Methyl-2-oxobutanoic acid => 2-Methylpropanoyl-CoA. 3-Methyl-2-oxobutanoic acid + CoA + NAD+ <=> 2-Methylpropanoyl-CoA + CO2 + NADH + H+ (R01210, EC 1.2.1.25). Catalysed by dihydrolipoyl dehydrogenase: odhL, CKCE_0325.
  (S)-3-Methyl-2-oxopentanoic acid => (S)-2-Methylbutanoyl-CoA. (S)-3-Methyl-2-oxopentanoic acid + CoA + NAD+ <=> (S)-2-Methylbutanoyl-CoA + CO2 + NADH + H+ (R03171, EC 1.2.1.25). Catalysed by dihydrolipoyl dehydrogenase: odhL, CKCE_0325.
  alpha-Isopropylmalate => (2R,3S)-3-Isopropylmalate. (2R,3S)-3-Isopropylmalate <=> alpha-Isopropylmalate (R10170, EC 4.2.1.33). Catalysed by 3-isopropylmalate/(R)-2-methylmalate dehydratase large subunit: CKCE_0408; 3-isopropylmalate/(R)-2-methylmalate dehydratase small subunit: leuD.
  (2R,3S)-3-Isopropylmalate => 4-Methyl-2-oxopentanoate. (2R,3S)-3-Isopropylmalate + NAD+ <=> 4-Methyl-2-oxopentanoate + CO2 + NADH + H+ (R10052, EC 1.1.1.85). Catalysed by 3-isopropylmalate dehydrogenase: CKCE_0406.
  4-Methyl-2-oxopentanoate => 3-Methylbutanoyl-CoA. 4-Methyl-2-oxopentanoate + CoA + NAD+ <=> 3-Methylbutanoyl-CoA + CO2 + NADH + H+ (R01651, EC 1.2.1.25). Catalysed by dihydrolipoyl dehydrogenase: odhL, CKCE_0325.
  L-Alanine <=> Pyruvate. L-Alanine + Glyoxylate <=> Pyruvate + Glycine (R00369, EC 2.6.1.-). Catalysed by 2-aminoadipate transaminase: CKCE_0549.
  2-(2'-Methylthio)ethylmalic acid <=> 3-(2'-Methylthio)ethylmalic acid (R08620, EC 4.2.1.170). Catalysed by 3-isopropylmalate/(R)-2-methylmalate dehydratase large subunit: CKCE_0408.
  2-(3'-Methylthio)propylmalic acid <=> 3-(3'-Methylthio)propylmalic acid (R08624, EC 4.2.1.170). Catalysed by 3-isopropylmalate/(R)-2-methylmalate dehydratase large subunit: CKCE_0408.
  2-(4'-Methylthio)butylmalic acid <=> 3-(4'-Methylthio)butylmalic acid (R08628, EC 4.2.1.170). Catalysed by 3-isopropylmalate/(R)-2-methylmalate dehydratase large subunit: CKCE_0408.
  2-(5'-Methylthio)pentylmalic acid <=> 3-(5'-Methylthio)pentylmalic acid (R08634, EC 4.2.1.170). Catalysed by 3-isopropylmalate/(R)-2-methylmalate dehydratase large subunit: CKCE_0408.
  2-(6'-Methylthio)hexylmalic acid <=> 3-(6'-Methylthio)hexylmalic acid (R08641, EC 4.2.1.170). Catalysed by 3-isopropylmalate/(R)-2-methylmalate dehydratase large subunit: CKCE_0408.
  2-(7'-Methylthio)heptylmalic acid <=> 3-(7'-Methylthio)heptylmalic acid (R08645, EC 4.2.1.170). Catalysed by 3-isopropylmalate/(R)-2-methylmalate dehydratase large subunit: CKCE_0408.

## Modules complete in this genome
  Ornithine biosynthesis, glutamate => ornithine (M00028)
  Leucine biosynthesis, 2-oxoisovalerate => 2-oxoisocaproate (M00432)
  Pyruvate oxidation, pyruvate => acetyl-CoA (M00307)

## Related pathways
  Citrate cycle (TCA cycle); Arginine biosynthesis; Alanine, aspartate and glutamate metabolism; Glycine, serine and threonine metabolism; Cysteine and methionine metabolism; Valine, leucine and isoleucine biosynthesis; Lysine biosynthesis; Lysine degradation; Pyruvate metabolism; Propanoate metabolism; Methane metabolism
